One subsystem of Nostoc-punctiforme (paromita98/RECONSTRUCTION-OF-GENOME-SCALE-METABOLIC-MODEL), a genome-scale metabolic model of Nostoc punctiforme: 6 reactions and 2 genes.

reaction | equation | compartment | EC | gene rule | PMID
ATP:NAD+ 2'-phosphotransferase | ATP + NAD -> H+ + ADP + NADP | cytosol | 2.7.1.23 | NC_010628_1_5227464_5226550 or NC_010628_1_6938113_6937199 | -
NAD kinase (GTP) | NAD + GTP -> H+ + NADP + GDP | cytosol | 2.7.1.23 | NC_010628_1_5227464_5226550 or NC_010628_1_6938113_6937199 | -
NAD kinase (dATP) | NAD + dATP -> H+ + NADP + dADP | cytosol | 2.7.1.23 | NC_010628_1_5227464_5226550 or NC_010628_1_6938113_6937199 | -
NAD kinase (dGTP) | NAD + dGTP -> H+ + NADP + dGDP | cytosol | 2.7.1.23 | NC_010628_1_5227464_5226550 or NC_010628_1_6938113_6937199 | -
NAD kinase (dCTP) | NAD + dCTP -> H+ + NADP + dCDP | cytosol | 2.7.1.23 | NC_010628_1_5227464_5226550 or NC_010628_1_6938113_6937199 | -
NAD kinase (dTTP) | NAD + TTP -> H+ + NADP + dTDP | cytosol | 2.7.1.23 | NC_010628_1_5227464_5226550 or NC_010628_1_6938113_6937199 | -

Genes: NC_010628_1_5227464_5226550, NC_010628_1_6938113_6937199

Subsystem: PWY-8148